Transport, Outer Membrane Porin in an organism or community that the file does not name
Subsystem of CS_bin_18_pep (JianfengLiu1/Biohydrogen_GEMs_iMeta), a genome-scale metabolic model of an organism or community that the file does not name. It holds 31 reactions and 1 gene.
The model file names no subsystems; reactions are grouped by the subsystem or pathway that their identifiers have in BiGG, VMH, KEGG or MetaCyc, so a group may be only a fragment of its pathway.

1. CO2 transport via diffusion (extracellular to periplasm)
   CO2 [extracellular space] <=> CO2 [periplasm]
   Genes: none (spontaneous)

2. H2O transport via diffusion (extracellular to periplasm)
   H2O [extracellular space] <=> H2O [periplasm]
   Genes: none (spontaneous)

3. Magnesium (Mg+2) transport via diffusion (extracellular to periplasm)
   Magnesium [extracellular space] <=> Magnesium [periplasm]
   Genes: CS_bin_18_GM001761

4. Ammonia transport via diffusion (extracellular to periplasm)
   Ammonium [extracellular space] <=> Ammonium [periplasm]
   Genes: none (spontaneous)

5. Oxygen transport via diffusion (extracellular to periplasm)
   O2 [extracellular space] <=> O2 [periplasm]
   Genes: none (spontaneous)

Boundary reactions, extracellular space, both ways: L-alanine-D-glutamate-meso-2,6-diaminoheptanedioate; L-alanine-D-glutamate-meso-2,6-diaminoheptanedioate-D-alanine; AMP; N-Acetyl-D-glucosamine(anhydrous)N-Acetylmuramic acid; Calcium; CMP; Co2+; DAMP; DCMP; DGMP; DTMP; DUMP; Sn-Glycero-3-phosphoethanolamine; Glycerophosphoglycerol; GMP; L-Isoleucine; L-Lyxose; Nickel; Nitrite; L-Rhamnose; Sulfate; Sucrose; L-Threonine; UMP; L-Valine; Xanthosine 5'-phosphate.